output_pathwaytools_IAI1 (PaulineGHG/aucomana): galactitol degradation
Organism: an organism or community that the file does not name
4 reactions and 38 genes.

1. RXN-16992
   D-tagatofuranose 6-phosphate <=> keto-D-tagatose 6-phosphate  (cytosol)

2. galactitol-1-phosphate dehydrogenase, Zn-dependent and NAD(P)-binding (1.1.1.251-RXN)
   galactitol 1-phosphate + NAD+ <=> keto-D-tagatose 6-phosphate + NADH + H+  (cytosol)
   Genes: ECIAI1_2165

3. D-tagatose 1,6-bisphosphate aldolase 2 (TAGAALDOL-RXN)
   D-tagatofuranose 1,6-bisphosphate => glycerone phosphate + D-glyceraldehyde 3-phosphate  (cytosol)
   Genes: (ECIAI1_3287) or (ECIAI1_2170) or (ECIAI1_2169) or (ECIAI1_3280)

4. L-ascorbate-specific enzyme II (TRANS-RXN-161)
   an [HPr protein]-Nπ-phospho-L-histidine [cytosol] + galactitol [extracellular] => galactitol 1-phosphate [cytosol] + an [HPr]-L-histidine [cytosol]
   Genes: (ECIAI1_2807) or (ECIAI1_3066) or (ECIAI1_1672) or (ECIAI1_1886) or (ECIAI1_1798) or (ECIAI1_2795) or (ECIAI1_1797) or (ECIAI1_2475) or (ECIAI1_4161) or (ECIAI1_4428) or (ECIAI1_4427) or (ECIAI1_2796) or (ECIAI1_0704) or (ECIAI1_3352) or (ECIAI1_3284) or (ECIAI1_2168) or (ECIAI1_1137) or (ECIAI1_3281) or (ECIAI1_3769) or (ECIAI1_4156) or (ECIAI1_3058) or (ECIAI1_1549) or (ECIAI1_3861) or (ECIAI1_2249) or (ECIAI1_1796) or (ECIAI1_3290) or (ECIAI1_3902) or (ECIAI1_1550) or (ECIAI1_2426) or (ECIAI1_2167) or (ECIAI1_0657) or (ECIAI1_3288) or (ECIAI1_3289)